Treponema_bryantii_NK4A124_[TrebryNK4A124_FD]-draft (thh32/MiMiC2): TCA cycle I (prokaryotic)
Organism: Treponema bryantii NK4A124
12 reactions and 3 genes.

reaction | equation | compartment | EC | gene rule | PMID
(S)-malate hydro-lyase (fumarate-forming) | L-Malate <-> H2O + Fumarate | cytosol | 4.2.1.2 | scaffold00003_83525_84904 | -
fumarate reductase | Fumarate + Menaquinol 8 -> Succinate + Menaquinone 8 | cytosol | 1.3.5.4 | scaffold00003_97860_99167 | -
succinate dehydrogenase (menaquinol 7:0 proton) | Fumarate [cytosol] + mql7 [extracellular space] <-> Succinate [cytosol] + Menaquinone 7 [extracellular space] | several | 1.3.5.4 | scaffold00003_97860_99167 | -
fumarate reductase | Fumarate + 2-Demethylmenaquinol 8 -> Succinate + 2-Demethylmenaquinone 8 | cytosol | 1.3.5.4 | scaffold00003_97860_99167 | -
succinate dehydrogenase (methylmenaquinol 7: 0proton) | Fumarate [cytosol] + methymenaquinol 7 [extracellular space] -> Succinate [cytosol] + methylmenaquinone 7 [extracellular space] | several | 1.3.5.4 | scaffold00003_97860_99167 | -
citrate hydroxymutase | Citrate <-> Isocitrate | cytosol | 4.2.1.3, 4.2.1.4 | scaffold00015_59669_57522 | -
isocitrate hydro-lyase (cis-aconitate-forming) | Isocitrate <-> H2O + cis-Aconitate | cytosol | 4.2.1.3, 4.2.1.4 | scaffold00015_59669_57522 | -
citrate hydro-lyase (cis-aconitate-forming) | Citrate <-> H2O + cis-Aconitate | cytosol | 4.2.1.3, 4.2.1.4 | scaffold00015_59669_57522 | -
isocitrate hydro-lyase (cis-aconitate-forming) | D-threo-Isocitric acid <-> H2O + cis-Aconitate | cytosol | 4.2.1.3, 4.2.1.4 | scaffold00015_59669_57522 | -
isocitrate hydro-lyase (cis-aconitate-forming) | D-erythro-Isocitric acid <-> H2O + cis-Aconitate | cytosol | 4.2.1.3, 4.2.1.4 | scaffold00015_59669_57522 | -
citrate hydroxymutase | Citrate <-> D-threo-Isocitric acid | cytosol | 4.2.1.3, 4.2.1.4 | scaffold00015_59669_57522 | -
citrate hydroxymutase | Citrate <-> D-erythro-Isocitric acid | cytosol | 4.2.1.3, 4.2.1.4 | scaffold00015_59669_57522 | -

Genes: scaffold00003_83525_84904, scaffold00015_59669_57522, scaffold00003_97860_99167